One subsystem of Mus musculus (SchroederLabWSU/ecMMU1868-TPS), a genome-scale metabolic model of Mus musculus: 367 reactions and 16 genes (part 2 of 2).

165. Glucuronidated compound transport (reversible)
   Mono(Glucosyluronic Acid)Bilirubin [endoplasmic_reticulum] -> Mono(Glucosyluronic Acid)Bilirubin [cytoplasm]

166. Lipid, flip-flop intracellular transport
   Bilirubin [cytoplasm] -> Bilirubin [endoplasmic_reticulum]

167. Lipid, flip-flop intracellular transport (reversible)
   Bilirubin [endoplasmic_reticulum] -> Bilirubin [cytoplasm]

168. Resistance-Nodulation-Cell Division (RND) TCDB:2.A.65.1.1
   Bilirubin [cytoplasm] + Sodium [cytoplasm] + 0.0697845 prot_G3UXD2 [cytoplasm] -> Bilirubin [endoplasmic_reticulum] + Sodium [endoplasmic_reticulum]
   Genes: Cp

169. Resistance-Nodulation-Cell Division (RND) TCDB:2.A.65.1.1 (reversible)
   Bilirubin [endoplasmic_reticulum] + Sodium [endoplasmic_reticulum] + 0.0697845 prot_G3UXD2 [cytoplasm] -> Bilirubin [cytoplasm] + Sodium [cytoplasm]
   Genes: Cp

170. Benzene transporter, endoplasmic reticulum
   Benzoate [cytoplasm] -> Benzoate [endoplasmic_reticulum]

171. Benzene transporter, endoplasmic reticulum (reversible)
   Benzoate [endoplasmic_reticulum] -> Benzoate [cytoplasm]

172. Transport of Lithocholate, Intracellular
   Lithocholate [endoplasmic_reticulum] -> Lithocholate [cytoplasm]

173. Transport of Lithocholate, Intracellular (reversible)
   Lithocholate [cytoplasm] -> Lithocholate [endoplasmic_reticulum]

174. Carbamoyl phosphate transport, endoplasmic reticulum
   Carbamoyl Phosphate [cytoplasm] + Orthophosphate [cytoplasm] + Diphosphate [cytoplasm] -> Carbamoyl Phosphate [endoplasmic_reticulum] + Orthophosphate [endoplasmic_reticulum] + Diphosphate [endoplasmic_reticulum]

175. Carbamoyl phosphate transport, endoplasmic reticulum (reversible)
   Carbamoyl Phosphate [endoplasmic_reticulum] + Orthophosphate [endoplasmic_reticulum] + Diphosphate [endoplasmic_reticulum] -> Carbamoyl Phosphate [cytoplasm] + Orthophosphate [cytoplasm] + Diphosphate [cytoplasm]

176. Ceramide transport protein
   N-Acylsphingosine [cytoplasm] + 5.77136 prot_Q9EQG9 [cytoplasm] -> N-Acylsphingosine [endoplasmic_reticulum]
   Genes: Cert1

177. Ceramide transport protein (reversible)
   N-Acylsphingosine [endoplasmic_reticulum] + 5.77136 prot_Q9EQG9 [cytoplasm] -> N-Acylsphingosine [cytoplasm]
   Genes: Cert1

178. Ceramide transport protein
   D-Glucosyl-N-Acylsphingosine [cytoplasm] + 2.13614 prot_Q9EQG9 [cytoplasm] -> D-Glucosyl-N-Acylsphingosine [endoplasmic_reticulum]
   Genes: Cert1

179. Ceramide transport protein (reversible)
   D-Glucosyl-N-Acylsphingosine [endoplasmic_reticulum] + 2.13614 prot_Q9EQG9 [cytoplasm] -> D-Glucosyl-N-Acylsphingosine [cytoplasm]
   Genes: Cert1

180. Choline intracellular transport
   Choline [endoplasmic_reticulum] -> Choline [cytoplasm]

181. Choline intracellular transport (reversible)
   Choline [cytoplasm] -> Choline [endoplasmic_reticulum]

182. Transport of cholesterol into the cytosol
   Cholesterol [endoplasmic_reticulum] -> Cholesterol [cytoplasm]

183. Transport of cholesterol into the cytosol (reversible)
   Cholesterol [cytoplasm] -> Cholesterol [endoplasmic_reticulum]

184. Vesicular Transport (reversible)
   Cholesterol [endoplasmic_reticulum] -> Cholesterol [lysosome]

185. Vesicular Transport
   Cholesterol [lysosome] -> Cholesterol [endoplasmic_reticulum]

186. Transport of Cocaine, Endoplasmic Reticulum
   Cocaine [cytoplasm] -> Cocaine [endoplasmic_reticulum]

187. Transport of Cocaine, Endoplasmic Reticulum (reversible)
   Cocaine [endoplasmic_reticulum] -> Cocaine [cytoplasm]

188. Intracellular Transport of Cortisone
   Cortisone [endoplasmic_reticulum] -> Cortisone [cytoplasm]

189. Intracellular Transport of Cortisone (reversible)
   Cortisone [cytoplasm] -> Cortisone [endoplasmic_reticulum]

190. Cortisol intracellular transport
   Cortisol [cytoplasm] -> Cortisol [endoplasmic_reticulum]

191. Cortisol intracellular transport (reversible)
   Cortisol [endoplasmic_reticulum] -> Cortisol [cytoplasm]

192. Dehydroepiandrosterone transport
   3Beta-Hydroxyandrost-5-En-17-One [endoplasmic_reticulum] -> 3Beta-Hydroxyandrost-5-En-17-One [cytoplasm]

193. Dehydroepiandrosterone transport (reversible)
   3Beta-Hydroxyandrost-5-En-17-One [cytoplasm] -> 3Beta-Hydroxyandrost-5-En-17-One [endoplasmic_reticulum]

194. Xenobiotic transport
   Hydroxylated Ebastine [endoplasmic_reticulum] -> Hydroxylated Ebastine [cytoplasm]

195. Xenobiotic transport (reversible)
   Hydroxylated Ebastine [cytoplasm] -> Hydroxylated Ebastine [endoplasmic_reticulum]

196. Xenobiotic transport
   Ebastine [endoplasmic_reticulum] -> Ebastine [cytoplasm]

197. Xenobiotic transport (reversible)
   Ebastine [cytoplasm] -> Ebastine [endoplasmic_reticulum]

198. Transport of Succinic Semialdehyde, Mitochondrial
   Ecgoninium Methyl Ester [endoplasmic_reticulum] -> Ecgoninium Methyl Ester [cytoplasm]

199. Transport of Succinic Semialdehyde, Mitochondrial (reversible)
   Ecgoninium Methyl Ester [cytoplasm] -> Ecgoninium Methyl Ester [endoplasmic_reticulum]

200. Glucuronidated compound transport
   17Beta-Estradiol 3-Glucosiduronic Acid [cytoplasm] -> 17Beta-Estradiol 3-Glucosiduronic Acid [endoplasmic_reticulum]

201. Glucuronidated compound transport (reversible)
   17Beta-Estradiol 3-Glucosiduronic Acid [endoplasmic_reticulum] -> 17Beta-Estradiol 3-Glucosiduronic Acid [cytoplasm]

202. Estradiol intracellular transport
   Estradiol [endoplasmic_reticulum] -> Estradiol [cytoplasm]

203. Estradiol intracellular transport (reversible)
   Estradiol [cytoplasm] -> Estradiol [endoplasmic_reticulum]

204. Glucuronidated compound transport
   16-Glucuronide-Estriol [cytoplasm] -> 16-Glucuronide-Estriol [endoplasmic_reticulum]

205. Glucuronidated compound transport (reversible)
   16-Glucuronide-Estriol [endoplasmic_reticulum] -> 16-Glucuronide-Estriol [cytoplasm]

206. Estriol intracellular transport
   Estriol [endoplasmic_reticulum] -> Estriol [cytoplasm]

207. Estriol intracellular transport (reversible)
   Estriol [cytoplasm] -> Estriol [endoplasmic_reticulum]

208. Glucuronidated compound transport
   Estrone 3-Glucosiduronic Acid [cytoplasm] -> Estrone 3-Glucosiduronic Acid [endoplasmic_reticulum]

209. Glucuronidated compound transport (reversible)
   Estrone 3-Glucosiduronic Acid [endoplasmic_reticulum] -> Estrone 3-Glucosiduronic Acid [cytoplasm]

210. Estrone intracellular transport
   Estrone [endoplasmic_reticulum] -> Estrone [cytoplasm]

211. Estrone intracellular transport (reversible)
   Estrone [cytoplasm] -> Estrone [endoplasmic_reticulum]

212. FOR transporter, endoplasmic reticulum
   Formate [cytoplasm] -> Formate [endoplasmic_reticulum]

213. FOR transporter, endoplasmic reticulum (reversible)
   Formate [endoplasmic_reticulum] -> Formate [cytoplasm]

214. Transport of Farnesyl diphosphate into the endoplasmic reticulum
   Farnesyl Diphosphate [cytoplasm] -> Farnesyl Diphosphate [endoplasmic_reticulum]

215. Transport of Farnesyl diphosphate into the endoplasmic reticulum (reversible)
   Farnesyl Diphosphate [endoplasmic_reticulum] -> Farnesyl Diphosphate [cytoplasm]

216. Glucose 6-phosphate, inorganic phosphate antiport, endoplasmic reticular transport
   D-Glucose 6-Phosphate [cytoplasm] + Orthophosphate [endoplasmic_reticulum] + 1.9272 prot_Q9Z295 [cytoplasm] -> D-Glucose 6-Phosphate [endoplasmic_reticulum] + Orthophosphate [cytoplasm]
   Genes: Slc37a4

217. Glucose 6 phosphate endoplasmic reticular transport via diffusion (reversible)
   D-Glucose 6-Phosphate [endoplasmic_reticulum] + 1.9272 prot_Q9Z295 [cytoplasm] -> D-Glucose 6-Phosphate [cytoplasm]
   Genes: Slc37a4

218. Glucose 6 phosphate endoplasmic reticular transport via diffusion
   D-Glucose 6-Phosphate [cytoplasm] + 1.9272 prot_Q9Z295 [cytoplasm] -> D-Glucose 6-Phosphate [endoplasmic_reticulum]
   Genes: Slc37a4

219. Galactocerebroside Intracellular Transport
   D-Galactosyl-N-Acylsphingosine [cytoplasm] -> D-Galactosyl-N-Acylsphingosine [endoplasmic_reticulum]

220. Galactocerebroside Intracellular Transport (reversible)
   D-Galactosyl-N-Acylsphingosine [endoplasmic_reticulum] -> D-Galactosyl-N-Acylsphingosine [cytoplasm]

221. D-glucurono-6,3-lactone transport, endoplasmic reticulum
   D-Glucurono-6,3-Lactone [cytoplasm] -> D-Glucurono-6,3-Lactone [endoplasmic_reticulum]

222. D-glucurono-6,3-lactone transport, endoplasmic reticulum (reversible)
   D-Glucurono-6,3-Lactone [endoplasmic_reticulum] -> D-Glucurono-6,3-Lactone [cytoplasm]

223. Glucose transport, endoplasmic reticulum
   D-Glucose [cytoplasm] -> D-Glucose [endoplasmic_reticulum]

224. Glucose transport, endoplasmic reticulum (reversible)
   D-Glucose [endoplasmic_reticulum] -> D-Glucose [cytoplasm]

225. Intracellular transport
   L-Glutamate [cytoplasm] -> L-Glutamate [endoplasmic_reticulum]

226. Intracellular transport (reversible)
   L-Glutamate [endoplasmic_reticulum] -> L-Glutamate [cytoplasm]

227. Glutathione transport via diffusion
   Reduced Glutathione [cytoplasm] -> Reduced Glutathione [endoplasmic_reticulum]

228. Glutathione transport via diffusion (reversible)
   Reduced Glutathione [endoplasmic_reticulum] -> Reduced Glutathione [cytoplasm]

229. Hydroxylated estrogen derivative transport
   4-Hydroxyestradiol [cytoplasm] -> 4-Hydroxyestradiol [endoplasmic_reticulum]

230. Hydroxylated estrogen derivative transport (reversible)
   4-Hydroxyestradiol [endoplasmic_reticulum] -> 4-Hydroxyestradiol [cytoplasm]

231. HMR 0020
   0.0001 Pooled cholesterol ester [cytoplasm] -> 0.0001 Pooled cholesterol ester [endoplasmic_reticulum]

232. HMR 0020 (reversible)
   0.0001 Pooled cholesterol ester [endoplasmic_reticulum] -> 0.0001 Pooled cholesterol ester [cytoplasm]

233. HMR 0467
   1-Phosphatidyl-1D-Myo-Inositol [cytoplasm] -> 1-Phosphatidyl-1D-Myo-Inositol [endoplasmic_reticulum]

234. HMR 0467 (reversible)
   1-Phosphatidyl-1D-Myo-Inositol [endoplasmic_reticulum] -> 1-Phosphatidyl-1D-Myo-Inositol [cytoplasm]

235. HMR 0771
   Sphingomyelin [cytoplasm] -> Sphingomyelin [endoplasmic_reticulum]

236. HMR 0771 (reversible)
   Sphingomyelin [endoplasmic_reticulum] -> Sphingomyelin [cytoplasm]

237. HMR 1306
   Prostaglandin-G2 [cytoplasm] -> Prostaglandin-G2 [endoplasmic_reticulum]

238. HMR 1306 (reversible)
   Prostaglandin-G2 [endoplasmic_reticulum] -> Prostaglandin-G2 [cytoplasm]

239. HMR 1311
   Prostaglandin H2 [cytoplasm] -> Prostaglandin H2 [endoplasmic_reticulum]

240. HMR 1311 (reversible)
   Prostaglandin H2 [endoplasmic_reticulum] -> Prostaglandin H2 [cytoplasm]

241. HMR 1316
   9S,11,15S-Trihydroxy-Thromboxa-5Z,13E-Dien-1-Oic Acid [cytoplasm] -> 9S,11,15S-Trihydroxy-Thromboxa-5Z,13E-Dien-1-Oic Acid [endoplasmic_reticulum]

242. HMR 1316 (reversible)
   9S,11,15S-Trihydroxy-Thromboxa-5Z,13E-Dien-1-Oic Acid [endoplasmic_reticulum] -> 9S,11,15S-Trihydroxy-Thromboxa-5Z,13E-Dien-1-Oic Acid [cytoplasm]

243. HMR 1331
   Prostaglandin D2 [cytoplasm] -> Prostaglandin D2 [endoplasmic_reticulum]

244. HMR 1331 (reversible)
   Prostaglandin D2 [endoplasmic_reticulum] -> Prostaglandin D2 [cytoplasm]

245. Prostaglandin-Endoperoxide Synthase
   2 Prostaglandin G1 [cytoplasm] + 0.00363418 prot_Q05769 [cytoplasm] -> 2 Prostaglandin H1 [cytoplasm] + Oxygen [endoplasmic_reticulum]
   Genes: Ptgs2

246. Prostaglandin-Endoperoxide Synthase (reversible)
   2 Prostaglandin H1 [cytoplasm] + Oxygen [endoplasmic_reticulum] + 0.00363418 prot_Q05769 [cytoplasm] -> 2 Prostaglandin G1 [cytoplasm]
   Genes: Ptgs2

247. Prostaglandin-Endoperoxide Synthase
   2 Prostaglandin G1 [cytoplasm] + 0.0036357 prot_P22437 [cytoplasm] -> 2 Prostaglandin H1 [cytoplasm] + Oxygen [endoplasmic_reticulum]
   Genes: Ptgs1

248. Prostaglandin-Endoperoxide Synthase (reversible)
   2 Prostaglandin H1 [cytoplasm] + Oxygen [endoplasmic_reticulum] + 0.0036357 prot_P22437 [cytoplasm] -> 2 Prostaglandin G1 [cytoplasm]
   Genes: Ptgs1

249. 7Alpha-Hydroxycholest-4-En-3-One 12Alpha-Hydroxylase
   (25R)-3Alpha,7Alpha,12Alpha-Trihydroxy-5Beta-Cholestan-26-Oyl Coenzyme A [cytoplasm] + 2.2834 prot_O88962 [cytoplasm] -> (25R)-3Alpha,7Alpha,12Alpha-Trihydroxy-5Beta-Cholestan-26-Oyl Coenzyme A [endoplasmic_reticulum]
   Genes: Cyp8b1

250. 7Alpha-Hydroxycholest-4-En-3-One 12Alpha-Hydroxylase (reversible)
   (25R)-3Alpha,7Alpha,12Alpha-Trihydroxy-5Beta-Cholestan-26-Oyl Coenzyme A [endoplasmic_reticulum] + 2.2834 prot_O88962 [cytoplasm] -> (25R)-3Alpha,7Alpha,12Alpha-Trihydroxy-5Beta-Cholestan-26-Oyl Coenzyme A [cytoplasm]
   Genes: Cyp8b1

251. HMR 2569
   Timnodonic Acid C20:5, N-3 [cytoplasm] -> Timnodonic Acid C20:5, N-3 [endoplasmic_reticulum]

252. HMR 2569 (reversible)
   Timnodonic Acid C20:5, N-3 [endoplasmic_reticulum] -> Timnodonic Acid C20:5, N-3 [cytoplasm]

253. HMR 3953
   6-Phospho-D-Gluconate [cytoplasm] -> 6-Phospho-D-Gluconate [endoplasmic_reticulum]

254. HMR 3953 (reversible)
   6-Phospho-D-Gluconate [endoplasmic_reticulum] -> 6-Phospho-D-Gluconate [cytoplasm]

255. HMR 6385
   19.8471 prot_A0A140LHN4 [cytoplasm] + Uridine-5'-Diphosphate-D-Galactose [cytoplasm] + Uridine-5'-Monophosphate [endoplasmic_reticulum] -> Uridine-5'-Diphosphate-D-Galactose [endoplasmic_reticulum] + Uridine-5'-Monophosphate [cytoplasm]
   Genes: Slc35a2

256. UDPGlcA endoplasmic reticulum transport via UMP antiport
   0.771746 prot_A0A217FL58 [cytoplasm] + Uridine-5'-Diphosphate-Glucuronate [endoplasmic_reticulum] + Uridine-5'-Monophosphate [cytoplasm] -> Uridine-5'-Diphosphate-Glucuronate [cytoplasm] + Uridine-5'-Monophosphate [endoplasmic_reticulum]
   Genes: Slc35d1

257. UDPGlcA endoplasmic reticulum transport via UMP antiport (reversible)
   0.771746 prot_A0A217FL58 [cytoplasm] + Uridine-5'-Diphosphate-Glucuronate [cytoplasm] + Uridine-5'-Monophosphate [endoplasmic_reticulum] -> Uridine-5'-Diphosphate-Glucuronate [endoplasmic_reticulum] + Uridine-5'-Monophosphate [cytoplasm]
   Genes: Slc35d1

258. Utilized transport (reversible)
   Uridine-5'-Diphosphate-Glucuronate [endoplasmic_reticulum] -> Uridine-5'-Diphosphate-Glucuronate [cytoplasm]

259. Utilized transport
   Uridine-5'-Diphosphate-Glucuronate [cytoplasm] -> Uridine-5'-Diphosphate-Glucuronate [endoplasmic_reticulum]

260. UDP-Glc endoplasmic reticulum transport via CMP antiport (reversible)
   Uridine-5'-Diphosphate-Glucose [endoplasmic_reticulum] + Uridine-5'-Monophosphate [cytoplasm] -> Uridine-5'-Diphosphate-Glucose [cytoplasm] + Uridine-5'-Monophosphate [endoplasmic_reticulum]

261. UDP-Glc endoplasmic reticulum transport via CMP antiport
   Uridine-5'-Diphosphate-Glucose [cytoplasm] + Uridine-5'-Monophosphate [endoplasmic_reticulum] -> Uridine-5'-Diphosphate-Glucose [endoplasmic_reticulum] + Uridine-5'-Monophosphate [cytoplasm]

262. Postulated transport reaction (reversible)
   Uridine-5'-Diphosphate-Glucose [endoplasmic_reticulum] -> Uridine-5'-Diphosphate-Glucose [cytoplasm]

263. Postulated transport reaction
   Uridine-5'-Diphosphate-Glucose [cytoplasm] -> Uridine-5'-Diphosphate-Glucose [endoplasmic_reticulum]

264. UDP-Xyl endoplasmic reticular transport via CMP antiport (reversible)
   Uridine-5'-Diphosphate-Alpha-D-Xylose [endoplasmic_reticulum] + Uridine-5'-Monophosphate [cytoplasm] -> Uridine-5'-Diphosphate-Alpha-D-Xylose [cytoplasm] + Uridine-5'-Monophosphate [endoplasmic_reticulum]

265. UDP-Xyl endoplasmic reticular transport via CMP antiport
   Uridine-5'-Diphosphate-Alpha-D-Xylose [cytoplasm] + Uridine-5'-Monophosphate [endoplasmic_reticulum] -> Uridine-5'-Diphosphate-Alpha-D-Xylose [endoplasmic_reticulum] + Uridine-5'-Monophosphate [cytoplasm]

266. UMP transport (ER)
   Uridine-5'-Monophosphate [cytoplasm] -> Uridine-5'-Monophosphate [endoplasmic_reticulum]

267. UMP transport (ER) (reversible)
   Uridine-5'-Monophosphate [endoplasmic_reticulum] -> Uridine-5'-Monophosphate [cytoplasm]

268. Drug/Metabolite Transporter (DMT) TCDB:2.A.7.12.7
   24.6161 prot_A0A0G2JDH8 [cytoplasm] + Uridine-5'-Diphosphate-N-Acetyl-Alpha-D-Glucosamine [cytoplasm] + Uridine-5'-Monophosphate [endoplasmic_reticulum] -> Uridine-5'-Diphosphate-N-Acetyl-Alpha-D-Glucosamine [endoplasmic_reticulum] + Uridine-5'-Monophosphate [cytoplasm]
   Genes: Slc35a3

269. HMR 6629
   Retinol [cytoplasm] -> Retinol [endoplasmic_reticulum]

270. HMR 6629 (reversible)
   Retinol [endoplasmic_reticulum] -> Retinol [cytoplasm]

271. HMR 7944
   Estrone 3-Sulfate [cytoplasm] -> Estrone 3-Sulfate [endoplasmic_reticulum]

272. HMR 7944 (reversible)
   Estrone 3-Sulfate [endoplasmic_reticulum] -> Estrone 3-Sulfate [cytoplasm]

273. HMR 7947
   Pregnenolone Sulfate [cytoplasm] -> Pregnenolone Sulfate [endoplasmic_reticulum]

274. HMR 7947 (reversible)
   Pregnenolone Sulfate [endoplasmic_reticulum] -> Pregnenolone Sulfate [cytoplasm]

275. HMR 7949
   Cholesterol Sulfate [cytoplasm] -> Cholesterol Sulfate [endoplasmic_reticulum]

276. HMR 7949 (reversible)
   Cholesterol Sulfate [endoplasmic_reticulum] -> Cholesterol Sulfate [cytoplasm]

277. HMR 9626
   Sulfate [endoplasmic_reticulum] -> Sulfate [cytoplasm]

278. HMR 9626 (reversible)
   Sulfate [cytoplasm] -> Sulfate [endoplasmic_reticulum]

279. HMR 9627
   Galactosyl Glucosyl Ceramide [endoplasmic_reticulum] -> Galactosyl Glucosyl Ceramide [cytoplasm]

280. HMR 9627 (reversible)
   Galactosyl Glucosyl Ceramide [cytoplasm] -> Galactosyl Glucosyl Ceramide [endoplasmic_reticulum]

281. HMR 9628
   Glutathione Disulfide (Oxidized Glutathione) [endoplasmic_reticulum] -> Glutathione Disulfide (Oxidized Glutathione) [cytoplasm]

282. HMR 9628 (reversible)
   Glutathione Disulfide (Oxidized Glutathione) [cytoplasm] -> Glutathione Disulfide (Oxidized Glutathione) [endoplasmic_reticulum]

283. HMR 9629
   Glycophosphatidylinositol (Gpi) Signal Sequence (C-Terminal Peptide) [endoplasmic_reticulum] -> Glycophosphatidylinositol (Gpi) Signal Sequence (C-Terminal Peptide) [cytoplasm]

284. HMR 9629 (reversible)
   Glycophosphatidylinositol (Gpi) Signal Sequence (C-Terminal Peptide) [cytoplasm] -> Glycophosphatidylinositol (Gpi) Signal Sequence (C-Terminal Peptide) [endoplasmic_reticulum]

285. HMR 9630
   M3Gacpail Prot Heparan Sulfate [endoplasmic_reticulum] -> M3Gacpail Prot Heparan Sulfate [cytoplasm]

286. HMR 9630 (reversible)
   M3Gacpail Prot Heparan Sulfate [cytoplasm] -> M3Gacpail Prot Heparan Sulfate [endoplasmic_reticulum]

287. HMR 9631
   ({[(mannosyl),(phosphoethanolaminyl)]-dimannosyl},{phosphoethanolaminyl})-mannosyl-glucosaminyl-acylphosphatidylinositol-Protein (M4B) [endoplasmic_reticulum] -> ({[(mannosyl),(phosphoethanolaminyl)]-dimannosyl},{phosphoethanolaminyl})-mannosyl-glucosaminyl-acylphosphatidylinositol-Protein (M4B) [cytoplasm]

288. HMR 9631 (reversible)
   ({[(mannosyl),(phosphoethanolaminyl)]-dimannosyl},{phosphoethanolaminyl})-mannosyl-glucosaminyl-acylphosphatidylinositol-Protein (M4B) [cytoplasm] -> ({[(mannosyl),(phosphoethanolaminyl)]-dimannosyl},{phosphoethanolaminyl})-mannosyl-glucosaminyl-acylphosphatidylinositol-Protein (M4B) [endoplasmic_reticulum]

289. HMR 9634
   Ethanolamine Phosphate [endoplasmic_reticulum] -> Ethanolamine Phosphate [cytoplasm]

290. HMR 9634 (reversible)
   Ethanolamine Phosphate [cytoplasm] -> Ethanolamine Phosphate [endoplasmic_reticulum]

291. HMR 9716
   Deoxycholoyl Coenzyme A [endoplasmic_reticulum] -> Deoxycholoyl Coenzyme A [cytoplasm]

292. HMR 9716 (reversible)
   Deoxycholoyl Coenzyme A [cytoplasm] -> Deoxycholoyl Coenzyme A [endoplasmic_reticulum]

293. Transport of 5-HPETE into the enterocytes
   2 5(S)-Hydroperoxyeicosatetraenoic Acid [cytoplasm] + 0.0105562 prot_P12710 [cytoplasm] -> 2 5(S)-Hydroperoxyeicosatetraenoic Acid [endoplasmic_reticulum]
   Genes: Fabp1

294. Transport of 5-HPETE into the enterocytes (reversible)
   2 5(S)-Hydroperoxyeicosatetraenoic Acid [endoplasmic_reticulum] + 0.0105562 prot_P12710 [cytoplasm] -> 2 5(S)-Hydroperoxyeicosatetraenoic Acid [cytoplasm]
   Genes: Fabp1

295. Leukotriene intracellular transport
   Leukotriene A4 [cytoplasm] -> Leukotriene A4 [endoplasmic_reticulum]

296. Leukotriene intracellular transport (reversible)
   Leukotriene A4 [endoplasmic_reticulum] -> Leukotriene A4 [cytoplasm]

297. Leukotriene intracellular transport
   Leukotriene B4 [cytoplasm] -> Leukotriene B4 [endoplasmic_reticulum]

298. Leukotriene intracellular transport (reversible)
   Leukotriene B4 [endoplasmic_reticulum] -> Leukotriene B4 [cytoplasm]

299. Leukotriene intracellular transport
   Leukotriene D4 [cytoplasm] -> Leukotriene D4 [endoplasmic_reticulum]

300. Leukotriene intracellular transport (reversible)
   Leukotriene D4 [endoplasmic_reticulum] -> Leukotriene D4 [cytoplasm]

301. Transport of 5Alpha-Cholest-7-En-3Beta-Ol, Endoplasmatic Reticulum
   5Alpha-Cholest-7-En-3Beta-Ol [cytoplasm] -> 5Alpha-Cholest-7-En-3Beta-Ol [endoplasmic_reticulum]

302. Transport of 5Alpha-Cholest-7-En-3Beta-Ol, Endoplasmatic Reticulum (reversible)
   5Alpha-Cholest-7-En-3Beta-Ol [endoplasmic_reticulum] -> 5Alpha-Cholest-7-En-3Beta-Ol [cytoplasm]

303. Phosphatidate scramblase
   Phosphatidate [cytoplasm] -> Phosphatidate [endoplasmic_reticulum]

304. Phosphatidate scramblase (reversible)
   Phosphatidate [endoplasmic_reticulum] -> Phosphatidate [cytoplasm]

305. Transport of Lysophosphatidylethanolamine
   2 Phosphatidylethanolamine [cytoplasm] + 0.100609 prot_P12710 [cytoplasm] -> 2 Phosphatidylethanolamine [endoplasmic_reticulum]
   Genes: Fabp1

306. Transport of Lysophosphatidylethanolamine (reversible)
   2 Phosphatidylethanolamine [endoplasmic_reticulum] + 0.100609 prot_P12710 [cytoplasm] -> 2 Phosphatidylethanolamine [cytoplasm]
   Genes: Fabp1

307. Phosphatidylethanolamine scramblase
   Phosphatidylethanolamine [cytoplasm] -> Phosphatidylethanolamine [endoplasmic_reticulum]

308. Phosphatidylethanolamine scramblase (reversible)
   Phosphatidylethanolamine [endoplasmic_reticulum] -> Phosphatidylethanolamine [cytoplasm]

309. Transport of Palmitoyl Coenzyme A
   2 Palmitoyl Coenzyme A (N-C16:0 Coenzyme A) [cytoplasm] + 0.427942 prot_P12710 [cytoplasm] -> 2 Palmitoyl Coenzyme A (N-C16:0 Coenzyme A) [endoplasmic_reticulum]
   Genes: Fabp1

310. Transport of Palmitoyl Coenzyme A (reversible)
   2 Palmitoyl Coenzyme A (N-C16:0 Coenzyme A) [endoplasmic_reticulum] + 0.427942 prot_P12710 [cytoplasm] -> 2 Palmitoyl Coenzyme A (N-C16:0 Coenzyme A) [cytoplasm]
   Genes: Fabp1

311. Pregnenolone intracellular transport
   Pregnenolone [cytoplasm] -> Pregnenolone [endoplasmic_reticulum]

312. Pregnenolone intracellular transport (reversible)
   Pregnenolone [endoplasmic_reticulum] -> Pregnenolone [cytoplasm]

313. Transport of Prostaglandin E2, Endoplasmatic Reticulum
   Prostaglandin E2 [endoplasmic_reticulum] -> Prostaglandin E2 [cytoplasm]

314. Transport of Prostaglandin E2, Endoplasmatic Reticulum (reversible)
   Prostaglandin E2 [cytoplasm] -> Prostaglandin E2 [endoplasmic_reticulum]

315. Prostaglandin I2 transport (ER)
   Prostaglandin I2 [cytoplasm] -> Prostaglandin I2 [endoplasmic_reticulum]

316. Prostaglandin I2 transport (ER) (reversible)
   Prostaglandin I2 [endoplasmic_reticulum] -> Prostaglandin I2 [cytoplasm]

317. Fatty Acid Intracellular Transport
   0.0001 Total fatty acid [cytoplasm] -> 0.0001 Total fatty acid [endoplasmic_reticulum]

318. Fatty Acid Intracellular Transport (reversible)
   0.0001 Total fatty acid [endoplasmic_reticulum] -> 0.0001 Total fatty acid [cytoplasm]

319. Sphinganine 1 phosphate endoplasmic reticular transport
   (2S,3R)-2-Azaniumyl-3-Hydroxyoctadecyl Phosphate [cytoplasm] -> (2S,3R)-2-Azaniumyl-3-Hydroxyoctadecyl Phosphate [endoplasmic_reticulum]

320. Sphinganine 1 phosphate endoplasmic reticular transport (reversible)
   (2S,3R)-2-Azaniumyl-3-Hydroxyoctadecyl Phosphate [endoplasmic_reticulum] -> (2S,3R)-2-Azaniumyl-3-Hydroxyoctadecyl Phosphate [cytoplasm]

321. Sphinganine intracellular transport
   Sphinganine [endoplasmic_reticulum] -> Sphinganine [cytoplasm]

322. Sphinganine intracellular transport (reversible)
   Sphinganine [cytoplasm] -> Sphinganine [endoplasmic_reticulum]

323. Sphingosine intracellular transport
   Sphingosine [cytoplasm] -> Sphingosine [endoplasmic_reticulum]

324. Sphingosine intracellular transport (reversible)
   Sphingosine [endoplasmic_reticulum] -> Sphingosine [cytoplasm]

325. Sphingosine-1-phosphate transport
   Sphingosine 1-Phosphate [cytoplasm] -> Sphingosine 1-Phosphate [endoplasmic_reticulum]

326. Sphingosine-1-phosphate transport (reversible)
   Sphingosine 1-Phosphate [endoplasmic_reticulum] -> Sphingosine 1-Phosphate [cytoplasm]

327. Glucuronidated compound transport
   Testosterone 3-Glucosiduronic Acid [cytoplasm] -> Testosterone 3-Glucosiduronic Acid [endoplasmic_reticulum]

328. Glucuronidated compound transport (reversible)
   Testosterone 3-Glucosiduronic Acid [endoplasmic_reticulum] -> Testosterone 3-Glucosiduronic Acid [cytoplasm]

329. Testosterone intracellular transport
   Testosterone [endoplasmic_reticulum] -> Testosterone [cytoplasm]

330. Testosterone intracellular transport (reversible)
   Testosterone [cytoplasm] -> Testosterone [endoplasmic_reticulum]

331. Thromboxane A2 intracellular transport
   Thromboxane A2 [cytoplasm] -> Thromboxane A2 [endoplasmic_reticulum]

332. Thromboxane A2 intracellular transport (reversible)
   Thromboxane A2 [endoplasmic_reticulum] -> Thromboxane A2 [cytoplasm]

333. Omega Hydroxy Testosterone Transport
   W Hydroxy Testosterone [cytoplasm] -> W Hydroxy Testosterone [endoplasmic_reticulum]

334. Omega Hydroxy Testosterone Transport (reversible)
   W Hydroxy Testosterone [endoplasmic_reticulum] -> W Hydroxy Testosterone [cytoplasm]

335. Lipid, flip-flop intracellular transport
   7Alpha-Hydroxycholest-4-En-3-One [cytoplasm] -> 7Alpha-Hydroxycholest-4-En-3-One [endoplasmic_reticulum]

336. Lipid, flip-flop intracellular transport (reversible)
   7Alpha-Hydroxycholest-4-En-3-One [endoplasmic_reticulum] -> 7Alpha-Hydroxycholest-4-En-3-One [cytoplasm]

337. Active transport
   Adenosine Triphosphate [endoplasmic_reticulum] + Water [endoplasmic_reticulum] + 7Alpha-Hydroxycholest-4-En-3-One [endoplasmic_reticulum] -> Adenosine Diphosphate [endoplasmic_reticulum] + Proton [endoplasmic_reticulum] + Orthophosphate [endoplasmic_reticulum] + 7Alpha-Hydroxycholest-4-En-3-One [cytoplasm]

338. Lipid, flip-flop intracellular transport
   7Alpha,12Alpha-Dihydroxycholest-4-En-3-One [cytoplasm] -> 7Alpha,12Alpha-Dihydroxycholest-4-En-3-One [endoplasmic_reticulum]

339. Lipid, flip-flop intracellular transport (reversible)
   7Alpha,12Alpha-Dihydroxycholest-4-En-3-One [endoplasmic_reticulum] -> 7Alpha,12Alpha-Dihydroxycholest-4-En-3-One [cytoplasm]

340. 24 trihydroxy cholesterol transport
   (24S)-7Alpha,24-Dihydroxycholesterol [endoplasmic_reticulum] -> (24S)-7Alpha,24-Dihydroxycholesterol [cytoplasm]

341. 24 trihydroxy cholesterol transport (reversible)
   (24S)-7Alpha,24-Dihydroxycholesterol [cytoplasm] -> (24S)-7Alpha,24-Dihydroxycholesterol [endoplasmic_reticulum]

342. 25 trihydroxy cholesterol transport
   7Alpha,25-Dihydroxycholesterol [endoplasmic_reticulum] -> 7Alpha,25-Dihydroxycholesterol [cytoplasm]

343. 25 trihydroxy cholesterol transport (reversible)
   7Alpha,25-Dihydroxycholesterol [cytoplasm] -> 7Alpha,25-Dihydroxycholesterol [endoplasmic_reticulum]

344. 27 trihydroxy cholesterol transport
   7Alpha,27-Dihydroxycholesterol [endoplasmic_reticulum] -> 7Alpha,27-Dihydroxycholesterol [cytoplasm]

345. 27 trihydroxy cholesterol transport (reversible)
   7Alpha,27-Dihydroxycholesterol [cytoplasm] -> 7Alpha,27-Dihydroxycholesterol [endoplasmic_reticulum]

346. Free diffusion
   Alpha-D-Ribose 5-Phosphate [cytoplasm] -> Alpha-D-Ribose 5-Phosphate [endoplasmic_reticulum]

347. Free diffusion (reversible)
   Alpha-D-Ribose 5-Phosphate [endoplasmic_reticulum] -> Alpha-D-Ribose 5-Phosphate [cytoplasm]

348. Free diffusion
   D-Ribulose 5-Phosphate [cytoplasm] -> D-Ribulose 5-Phosphate [endoplasmic_reticulum]

349. Free diffusion (reversible)
   D-Ribulose 5-Phosphate [endoplasmic_reticulum] -> D-Ribulose 5-Phosphate [cytoplasm]

350. Postulated Transport Reaction
   Cytidine 5'-Monophosphate [cytoplasm] -> Cytidine 5'-Monophosphate [endoplasmic_reticulum]

351. Postulated Transport Reaction (reversible)
   Cytidine 5'-Monophosphate [endoplasmic_reticulum] -> Cytidine 5'-Monophosphate [cytoplasm]

352. Postulated transport reaction
   N-Acetyl-D-Glucosamine [cytoplasm] -> N-Acetyl-D-Glucosamine [endoplasmic_reticulum]

353. Postulated transport reaction (reversible)
   N-Acetyl-D-Glucosamine [endoplasmic_reticulum] -> N-Acetyl-D-Glucosamine [cytoplasm]

354. Transport Reaction (reversible)
   N-Acetyl-D-Glucosamine [endoplasmic_reticulum] -> N-Acetyl-D-Glucosamine [lysosome]

355. Transport Reaction
   N-Acetyl-D-Glucosamine [lysosome] -> N-Acetyl-D-Glucosamine [endoplasmic_reticulum]

356. Active transport
   Cholate [cytoplasm] -> Cholate [endoplasmic_reticulum]

357. Active transport (reversible)
   Cholate [endoplasmic_reticulum] -> Cholate [cytoplasm]

358. Postulated transport reaction
   Choloyl Coenzyme A [endoplasmic_reticulum] -> Choloyl Coenzyme A [cytoplasm]

359. Postulated transport reaction (reversible)
   Choloyl Coenzyme A [cytoplasm] -> Choloyl Coenzyme A [endoplasmic_reticulum]

360. Facilitated diffusion
   Chenodeoxycholate [cytoplasm] -> Chenodeoxycholate [endoplasmic_reticulum]

361. Facilitated diffusion (reversible)
   Chenodeoxycholate [endoplasmic_reticulum] -> Chenodeoxycholate [cytoplasm]

362. Transport reaction
   Chenodeoxycholoyl Coenzyme A [endoplasmic_reticulum] -> Chenodeoxycholoyl Coenzyme A [cytoplasm]

363. Transport reaction (reversible)
   Chenodeoxycholoyl Coenzyme A [cytoplasm] -> Chenodeoxycholoyl Coenzyme A [endoplasmic_reticulum]

364. Vesicular transport
   Cytidine-5'-Diphosphatecholine [cytoplasm] -> Cytidine-5'-Diphosphatecholine [endoplasmic_reticulum]

365. Vesicular transport (reversible)
   Cytidine-5'-Diphosphatecholine [endoplasmic_reticulum] -> Cytidine-5'-Diphosphatecholine [cytoplasm]

366. Transport reaction
   Linoleic Coenzyme A [cytoplasm] -> Linoleic Coenzyme A [endoplasmic_reticulum]

367. Transport reaction (reversible)
   Linoleic Coenzyme A [endoplasmic_reticulum] -> Linoleic Coenzyme A [cytoplasm]

Subsystem: Transport, endoplasmic reticular